Murein Biosynthesis in Escherichia coli str. K-12 substr. MG1655
Subsystem of eciML1515-basic (HanhanXioyoge/ECOMAP), a genome-scale metabolic model of Escherichia coli str. K-12 substr. MG1655. It holds 15 reactions and 19 genes.
The model file names no subsystems; reactions are grouped by the subsystem or pathway that their identifiers have in BiGG, VMH, KEGG or MetaCyc, so a group may be only a fragment of its pathway.

reaction | equation | compartment | EC | gene rule | PMID
MPTG: Murein polymerizing transglycosylase | 2 Undecaprenyl-diphospho-N-acetylmuramoyl-(N-acetylglucosamine)-L-ala-D-glu-meso-2,6-diaminopimeloyl-D-ala-D-ala [cytosol] + 3.90505 prot_pool [cytosol] → 2 H+ [cytosol] + Two linked disacharide pentapeptide murein units (uncrosslinked, middle of chain) [periplasm] + 2 Undecaprenyl diphosphate [cytosol] | several | - | (murJ [b1069] and ftsW [b0089] and mtgA [b3208]) or (mrcA [b3396] and murJ [b1069] and ftsW [b0089]) or (pbpC [b2519] and murJ [b1069] and ftsW [b0089]) or (mrcB [b0149] and murJ [b1069] and ftsW [b0089]) | -
MCTP1App: Murein crosslinking transpeptidase 1A:(A2pm->D-ala) (periplasm) | Two linked disacharide pentapeptide murein units (uncrosslinked, middle of chain) [periplasm] + 7.92951 prot_pool [cytosol] → D-Alanine [periplasm] + Two disacharide linked murein units, pentapeptide crosslinked tetrapeptide (A2pm->D-ala) (middle of chain) [periplasm] | several | - | (mrdA [b0635] and ftsI [b0084] and mrcA [b3396]) or (mrdA [b0635] and ftsI [b0084] and mrcB [b0149]) | -
MDDCP1pp: Murein D,D-carboxypeptidase (murein5px4p) (periplasm) | H2O [periplasm] + Two disacharide linked murein units, pentapeptide crosslinked tetrapeptide (A2pm->D-ala) (middle of chain) [periplasm] + 4.30545 prot_pool [cytosol] → D-Alanine [periplasm] + Two disacharide linked murein units, tetrapeptide corsslinked tetrapeptide (A2pm->D-ala) (middle of chain) [periplasm] | several | 3.4.16.4 | dacA [b0632] or dacB [b3182] or dacC [b0839] or dacD [b2010] or ampH [b0376] or yfeW [b2430] | -
MLDCP1App: Murein L,D-carboxypeptidase (murein5px4p) (periplasm) | H2O [periplasm] + Two disacharide linked murein units, pentapeptide crosslinked tetrapeptide (A2pm->D-ala) (middle of chain) [periplasm] + 0.0578559 prot_pool [cytosol] → D-Alanyl-D-alanine [periplasm] + Two disacharide linked murein units, tripeptide crosslinked tetrapeptide (A2pm->D-ala) (middle of chain) [periplasm] | several | 3.4.17.13 | ldtD [b0925] or ldtA [b1990] or ldtC [b1113] or ldtE [b1678] or ldtB [b0819] | -
MCTP1Bpp: Murein crosslinking transpeptidase 1B:(A2pm->A2pm) (periplasm) | Two linked disacharide pentapeptide murein units (uncrosslinked, middle of chain) [periplasm] + 0.000400911 prot_pool [cytosol] → D-Alanyl-D-alanine [periplasm] + Two disacharide linked murein units, pentapeptide corsslinked tripeptide (A2pm->A2pm) (middle of chain) [periplasm] | several | - | ldtE [b1678] or ldtD [b0925] | -
MLDCP3App: Murein L,D-carboxypeptidase (murein5px3p) (periplasm) | H2O [periplasm] + Two disacharide linked murein units, pentapeptide corsslinked tripeptide (A2pm->A2pm) (middle of chain) [periplasm] + 0.0578559 prot_pool [cytosol] → D-Alanyl-D-alanine [periplasm] + Two disacharide linked murein units, tripeptide crosslinked tripeptide (A2pm->A2pm) (middle of chain) [periplasm] | several | 3.4.17.13 | ldtD [b0925] or ldtA [b1990] or ldtC [b1113] or ldtE [b1678] or ldtB [b0819] | -
MDDCP3pp: Murein D,D-carboxypeptidase (murein5p5p) (periplasm) | H2O [periplasm] + Two linked disacharide pentapeptide murein units (uncrosslinked, middle of chain) [periplasm] + 4.30545 prot_pool [cytosol] → D-Alanine [periplasm] + Two linked disacharide pentapeptide and tetrapeptide murein units (uncrosslinked, middle of chain) [periplasm] | several | 3.4.16.4 | dacA [b0632] or dacB [b3182] or dacC [b0839] or dacD [b2010] or yfeW [b2430] or ampH [b0376] | -
MDDCP4pp: Murein D,D-carboxypeptidase (murein5p4p) (periplasm) | H2O [periplasm] + Two linked disacharide pentapeptide and tetrapeptide murein units (uncrosslinked, middle of chain) [periplasm] + 4.30545 prot_pool [cytosol] → D-Alanine [periplasm] + Two linked disacharide tetrapeptide murein units (uncrosslinked, middle of chain) [periplasm] | several | 3.4.16.4 | dacA [b0632] or dacB [b3182] or dacC [b0839] or dacD [b2010] or yfeW [b2430] or ampH [b0376] | -
MLDCP1Bpp: Murein L,D-carboxypeptidase (murein4p4p) (periplasm) | H2O [periplasm] + Two linked disacharide tetrapeptide murein units (uncrosslinked, middle of chain) [periplasm] + 0.0578559 prot_pool [cytosol] → D-Alanine [periplasm] + Two linked disacharide tetrapeptide and tripeptide murein units (uncrosslinked, middle of chain) [periplasm] | several | 3.4.17.13 | ldtD [b0925] or ldtA [b1990] or ldtC [b1113] or ldtE [b1678] or ldtB [b0819] | -
MLDCP2Bpp: Murein L,D-carboxypeptidase (murein4p3p) (periplasm) | H2O [periplasm] + Two linked disacharide tetrapeptide and tripeptide murein units (uncrosslinked, middle of chain) [periplasm] + 0.0578559 prot_pool [cytosol] → D-Alanine [periplasm] + Two linked disacharide tripeptide murein units (uncrosslinked, middle of chain) [periplasm] | several | 3.4.17.13 | ldtC [b1113] or ldtB [b0819] or ldtA [b1990] or ldtE [b1678] or ldtD [b0925] | -
MLDCP2App: Murein L,D-carboxypeptidase (murein5p5p) (periplasm) | H2O [periplasm] + Two linked disacharide pentapeptide murein units (uncrosslinked, middle of chain) [periplasm] + 0.0578559 prot_pool [cytosol] → D-Alanyl-D-alanine [periplasm] + Two linked disacharide pentapeptide and tripeptide murein units (uncrosslinked, middle of chain) [periplasm] | several | 3.4.17.13 | ldtC [b1113] or ldtE [b1678] or ldtB [b0819] or ldtD [b0925] or ldtA [b1990] | -
MDDCP5pp: Murein D,D-carboxypeptidase (murein5p3p) (periplasm) | H2O [periplasm] + Two linked disacharide pentapeptide and tripeptide murein units (uncrosslinked, middle of chain) [periplasm] + 4.30545 prot_pool [cytosol] → D-Alanine [periplasm] + Two linked disacharide tetrapeptide and tripeptide murein units (uncrosslinked, middle of chain) [periplasm] | several | 3.4.16.4 | dacA [b0632] or dacB [b3182] or dacC [b0839] or dacD [b2010] or yfeW [b2430] or ampH [b0376] | -
MPTG2: Murein polymerizing transglycosylase 2 (three linked units) | Two linked disacharide pentapeptide murein units (uncrosslinked, middle of chain) [periplasm] + Undecaprenyl-diphospho-N-acetylmuramoyl-(N-acetylglucosamine)-L-ala-D-glu-meso-2,6-diaminopimeloyl-D-ala-D-ala [cytosol] + 3.90505 prot_pool [cytosol] → H+ [cytosol] + Three linked disacharide pentapeptide murein units (uncrosslinked, middle of chain) [periplasm] + Undecaprenyl diphosphate [cytosol] | several | - | (mrcB [b0149] and murJ [b1069] and ftsW [b0089]) or (murJ [b1069] and ftsW [b0089] and mtgA [b3208]) or (mrcA [b3396] and murJ [b1069] and ftsW [b0089]) or (pbpC [b2519] and murJ [b1069] and ftsW [b0089]) | -
MCTP2App: Murein crosslinking transpeptidase 1A:(A2pm->D-ala) (periplasm) | Three linked disacharide pentapeptide murein units (uncrosslinked, middle of chain) [periplasm] + 7.92951 prot_pool [cytosol] → 2 D-Alanine [periplasm] + Three disacharide linked murein units (pentapeptide crosslinked tetrapeptide (A2pm->D-ala) tetrapeptide corsslinked tetrapeptide (A2pm->D-ala)) (middle of chain) [periplasm] | several | - | (mrdA [b0635] and ftsI [b0084] and mrcA [b3396]) or (mrdA [b0635] and ftsI [b0084] and mrcB [b0149]) | -
MDDCP2pp: Murein D,D-carboxypeptidase (murein5px4px4p) (periplasm) | H2O [periplasm] + Three disacharide linked murein units (pentapeptide crosslinked tetrapeptide (A2pm->D-ala) tetrapeptide corsslinked tetrapeptide (A2pm->D-ala)) (middle of chain) [periplasm] + 4.30545 prot_pool [cytosol] → D-Alanine [periplasm] + Three disacharide linked murein units (tetrapeptide crosslinked tetrapeptide (A2pm->D-ala) & tetrapeptide corsslinked tetrapeptide (A2pm->D-ala)) (middle of chain) [periplasm] | several | 3.4.16.4 | dacA [b0632] or dacB [b3182] or dacC [b0839] or dacD [b2010] or yfeW [b2430] or ampH [b0376] | -

Genes: mrdA, ftsI, mrcA, mrcB, ldtE, ldtD, dacA, dacB, dacC, dacD, ampH, yfeW, ldtA, ldtC, ldtB, murJ, ftsW, mtgA, pbpC